Pentose phosphate pathway in Helicobacter fennelliae MRY12 0050
Subsystem of EMBL GEMs Helicobacter fennelliae MRY12 0050, a genome-scale metabolic model of Helicobacter fennelliae MRY12 0050. It holds 5 reactions and 4 genes.
The model file names no subsystems; reactions are grouped by the subsystem or pathway that their identifiers have in BiGG, VMH, KEGG or MetaCyc, so a group may be only a fragment of its pathway.

- Alpha-D-Ribose 5-phosphate ⇌ D-Ribulose 5-phosphate in the cytosol. Ribose-5-phosphate isomerase (EC 5.3.1.6), encoded by WP_034550502.1.
- D-Ribulose 5-phosphate ⇌ D-Xylulose 5-phosphate in the cytosol. Ribulose 5-phosphate 3-epimerase (EC 5.1.3.1), encoded by WP_023947217.1.
- Alpha-D-Ribose 5-phosphate + D-Xylulose 5-phosphate ⇌ Glyceraldehyde 3-phosphate + Sedoheptulose 7-phosphate in the cytosol. Transketolase (EC 2.2.1.1), encoded by WP_034549155.1.
- Glyceraldehyde 3-phosphate + Sedoheptulose 7-phosphate ⇌ D-Erythrose 4-phosphate + D-Fructose 6-phosphate in the cytosol. Transaldolase (EC 2.2.1.2), encoded by WP_023948329.1.
- D-Erythrose 4-phosphate + D-Xylulose 5-phosphate ⇌ D-Fructose 6-phosphate + Glyceraldehyde 3-phosphate in the cytosol. Transketolase (EC 2.2.1.1), encoded by WP_034549155.1.

Genes: WP_023947217.1, WP_034550502.1, WP_023948329.1, WP_034549155.1